Path2Models BMID000000141135: Reactions with no subsystem
Organism: Sulcia muelleri (strain GWSS)
93 reactions and 59 genes.

reaction | equation | compartment | EC | gene rule | PMID
3-isopropylmalate dehydratase | (2S)-2-isopropylmalate(2-) <=> (2R,3S)-3-isopropylmalate(2-) | intracellular | 4.2.1.33 | SMGWSS_042 or SMGWSS_041 or MetaCyc_GHLI_39_MONOMER or MetaCyc_GHLI_40_MONOMER | -
RXN-13158.c | NAD(+) + (2R,3S)-3-isopropylmalate(2-) <=> NADH(2-) + CO(2) + 4-methyl-2-oxopentanoate | intracellular | 1.1.1.85 | SMGWSS_040 or MetaCyc_GHLI_38_MONOMER | -
pyruvate:NAD+ 2-oxidoreductase (CoA-acetylating) | CoA + pyruvate + NAD(+) <=> NADH(2-) + CO(2) + acetyl-CoA(4-) | intracellular | 1.2.1.-, 1.2.1.51, 1.2.4.1, 1.8.1.4, 2.3.1.12 | SMGWSS_103 or SMGWSS_182 or SMGWSS_212 or SMGWSS_254 or SMGWSS_255 | -
MNXR61851_i | CoA + acetoacetyl-CoA <=> 2 acetyl-CoA(4-) | intracellular | 2.3.1.9 | - | -
MNXR24111_i | CoA + a [pyruvate dehydrogenase E2 protein] N6-S-acetyldihydrolipoyl-L-lysine <=> a [pyruvate dehydrogenase E2 protein] N6-dihydrolipoyl-L-lysine + acetyl-CoA(4-) | intracellular | 2.3.1.12 | - | -
MNXR24110_i | H(+) + NADH(2-) + a [pyruvate dehydrogenase E2 protein] N6-lipoyl-L-lysine <=> a [pyruvate dehydrogenase E2 protein] N6-dihydrolipoyl-L-lysine + NAD(+) | intracellular | 1.8.1.4 | - | -
2-Oxoglutarate dehydrogenase complex | CoA + 2-oxoglutarate + NAD(+) <=> NADH(2-) + CO(2) + succinyl-CoA(5-) | intracellular | 1.2.1.52, 1.2.4.2, 1.8.1.4, 2.3.1.61 | SMGWSS_048 or SMGWSS_103 or SMGWSS_158 or SMGWSS_182 or SMGWSS_186 or SMGWSS_187 | -
2-oxoglutarate:[dihydrolipoyllysine-residue succinyltransferase]-lipoyllysine 2-oxidoreductase (decarboxylating, acceptor-succinylating) | 2 H(+) + 2-oxoglutarate + Enzyme N6-(lipoyl)lysine <=> CO(2) + [Dihydrolipoyllysine-residue succinyltransferase] S-succinyldihydrolipoyllysine | intracellular | 1.2.4.2 | SMGWSS_048 or SMGWSS_103 or SMGWSS_158 or SMGWSS_182 or SMGWSS_186 or SMGWSS_187 | -
R03758 | 2 H(+) + L-2-amino-3-oxobutanoate <=> ammonioacetone + CO(2) | intracellular | 1.1.1.103 | - | -
MNXR63289_i | H(+) + 2-acetyllactate + an oxidized electron acceptor <=> CO(2) + butane-2,3-dione + AH2 | intracellular | - | - | -
MNXR57578_i | 2 H(+) + 2-iminoacetate + 5'-deoxyadenosine + L-methionine zwitterion + 4-methylphenol + an oxidized electron acceptor <=> S-adenosyl-L-methionine + AH2 + L-tyrosine zwitterion | intracellular | 4.1.99.19 | - | -
MNXR710_i | H(+) + S-adenosyl-L-homocysteine + menaquinol-8 <=> S-adenosyl-L-methionine + 2-demethylmenaquinol-8 | intracellular | 2.1.1.163 | MetaCyc_GHLI_214_MONOMER | -
MNXR55224_i | H(+) + 1,4-dihydroxy-2-naphthoate + all-trans-Octaprenyl diphosphate <=> diphosphate(3-) + CO(2) + 2-demethylmenaquinol-8 | intracellular | 2.5.1.74 | MetaCyc_GHLI_136_MONOMER | -
2-oxoglutarate:oxygen oxidoreductase (decarboxylating, ethylene-forming) | 2 H(+) + 2-oxoglutarate + dioxygen <=> 3 CO(2) + H2O + ethene | intracellular | 1.13.12.19 | - | -
MNXR9564_i | H(+) + N(omega)-hydroxyarginine + CO(2) + succinate(2-) <=> 2-oxoglutarate + dioxygen + L-argininium(1+) | intracellular | 1.14.11.34 | - | -
MNXR61625_i | CoA + 2-oxoglutarate + NAD(+) <=> NADH(2-) + CO(2) + succinyl-CoA | intracellular | - | MetaCyc_GHLI_184_MONOMER or MetaCyc_GHLI_185_MONOMER | -
MNXR64187_i | ADP + phosphate + succinyl-CoA <=> CoA + succinate(2-) + ATP | intracellular | 6.2.1.5 | MetaCyc_GHLI_79_MONOMER or MetaCyc_GHLI_152_MONOMER | -
MNXR64188_i | H(+) + CoA + succinate(2-) + GTP <=> GDP(2-) + phosphate + succinyl-CoA | intracellular | 6.2.1.4 | MetaCyc_GHLI_79_MONOMER or MetaCyc_GHLI_152_MONOMER | -
MNXR64196_i | H2O + (S)-2,3,4,5-tetrahydrodipicolinate(2-) + succinyl-CoA <=> CoA + L-2-succinylamino-6-oxoheptanedioate(3-) | intracellular | 2.3.1.117 | MetaCyc_GHLI_95_MONOMER | -
MNXR63852_i | H(+) + a [2-oxoglutarate dehydrogenase E2 protein] N6-dihydrolipoyl-L-lysine + succinyl-CoA <=> CoA + a [2-oxoglutarate dehydrogenase E2 protein] N6-S-succinyldihydrolipoyl-L-lysine | intracellular | 2.3.1.61 | MetaCyc_GHLI_184_MONOMER or MetaCyc_GHLI_185_MONOMER | -
MNXR19607_i | 2 H(+) + a [2-oxoglutarate dehydrogenase E2 protein] N6-lipoyl-L-lysine + 2-oxoglutarate <=> a [2-oxoglutarate dehydrogenase E2 protein] N6-S-succinyldihydrolipoyl-L-lysine + CO(2) | intracellular | 1.2.4.2 | MetaCyc_GHLI_184_MONOMER or MetaCyc_GHLI_185_MONOMER | -
MNXR24112_i | H(+) + pyruvate + a [pyruvate dehydrogenase E2 protein] N6-lipoyl-L-lysine <=> CO(2) + a [pyruvate dehydrogenase E2 protein] N6-S-acetyldihydrolipoyl-L-lysine | intracellular | 1.2.4.1 | MetaCyc_GHLI_210_MONOMER or MetaCyc_GHLI_253_MONOMER | -
MNXR62612_i | Thiamine diphosphate + a [pyruvate dehydrogenase E2 protein] N6-S-acetyldihydrolipoyl-L-lysine <=> a [pyruvate dehydrogenase E2 protein] N6-lipoyl-L-lysine + 2-Hydroxyethyl-ThPP | intracellular | - | MetaCyc_GHLI_210_MONOMER or MetaCyc_GHLI_253_MONOMER | -
2-Acetolactate pyruvate-lyase (carboxylating) | pyruvate + 2-Hydroxyethyl-ThPP <=> H(+) + 2-acetyllactate + Thiamine diphosphate | intracellular | 2.2.1.6 | SMGWSS_263 or SMGWSS_264 | -
MNXR61480_i | CO(2) + 2 reduced ferredoxin + succinyl-CoA <=> CoA + 2 oxidized ferredoxin + 2-oxoglutarate | intracellular | 1.2.7.3 | MetaCyc_GHLI_46_MONOMER or MetaCyc_GHLI_156_MONOMER | -
MNXR36837_i | CO(2) + a 3-oxoacyl-[acp] + holo-[acyl-carrier protein] <=> a 2,3,4-saturated fatty acyl-[acp] + a malonyl-[acp] | intracellular | 2.3.1.41 | MetaCyc_GHLI_14_MONOMER | -
MNXR20330_i | H(+) + NADH(2-) + a trans-2-enoyl-[acyl-carrier protein] <=> a 2,3,4-saturated fatty acyl-[acp] + NAD(+) | intracellular | 1.3.1.9 | - | -
MNXR20331_i | H(+) + a trans-2-enoyl-[acyl-carrier protein] + NADPH <=> NADP(+) + a 2,3,4-saturated fatty acyl-[acp] | intracellular | 1.3.1.10 | - | -
RXN-14050 | 1-pyrroline-3-hydroxy-5-carboxylate + NADP(+) + 2 H2O <=> NADPH + H(+) + 4-hydroxy-L-glutamate: C5H8NO5 | intracellular | - | MetaCyc_GHLI_248_MONOMER | -
RXN-14014 | (4S)-4-hydroxy-2,3,4,5-tetrahydro-(2S)-dipicolinate + NADPH + H(+) <=> (S)-2,3,4,5-tetrahydrodipicolinate(2-) + NADP(+) + H2O | intracellular | - | MetaCyc_GHLI_175_MONOMER | -
MNXR22677_i | H(+) + N-acetyl-L-2-aminoadipate 6-phosphate + NADPH <=> N-acetyl-L-2-aminoadipate semialdehyde + NADP(+) + phosphate | intracellular | - | MetaCyc_GHLI_108_MONOMER | -
MNXR3146_i | H(+) + (S)-2-hydroxy-2-ethyl-3-oxobutanoate + NADPH <=> (2R,3R)-2,3-dihydroxy-3-methylpentanoate + NADP(+) | intracellular | 1.1.1.86 | MetaCyc_GHLI_261_MONOMER | -
MNXR19616_i | H(+) + NADPH + a 3-oxoacyl-[acp] <=> NADP(+) + a (3R)-3-hydroxyacyl-[acyl-carrier protein] | intracellular | 1.1.1.100 | - | -
MNXR19611_i | H2O + a trans-2-enoyl-[acyl-carrier protein] <=> a (3R)-3-hydroxyacyl-[acyl-carrier protein] | intracellular | 4.2.1.59 | - | -
Dihydrolipoamide:NAD+ oxidoreductase | H(+) + NADH(2-) + lipoamide <=> (R)-dihydrolipoamide + NAD(+) | intracellular | 1.8.1.4 | MetaCyc_GHLI_101_MONOMER or MetaCyc_GHLI_180_MONOMER | -
MNXR22917_i | H(+) + NADH(2-) + a [2-oxoglutarate dehydrogenase E2 protein] N6-lipoyl-L-lysine <=> a [2-oxoglutarate dehydrogenase E2 protein] N6-dihydrolipoyl-L-lysine + NAD(+) | intracellular | 1.8.1.4 | MetaCyc_GHLI_184_MONOMER or MetaCyc_GHLI_185_MONOMER | -
MNXR23378_i | H(+) + NADH(2-) + a [glycine-cleavage complex H protein] N6-lipoyl-L-lysine <=> a [glycine-cleavage complex H protein] N6-dihydrolipoyl-L-lysine + NAD(+) | intracellular | 1.8.1.4 | MetaCyc_GHLI_101_MONOMER or MetaCyc_GHLI_180_MONOMER | -
MNXR61473_i | H(+) + NADH(2-) + a [lipoyl-carrier protein] N6-lipoyl-L-lysine <=> a [lipoyl-carrier protein] N6-dihydrolipoyl-L-lysine + NAD(+) | intracellular | 1.8.1.4 | MetaCyc_GHLI_101_MONOMER or MetaCyc_GHLI_180_MONOMER | -
MNXR47463_i | CO(2) + an acetoacetyl-[acp] + holo-[acyl-carrier protein] <=> acetyl-[acyl-carrier protein] + a malonyl-[acp] | intracellular | 2.3.1.41 | MetaCyc_GHLI_14_MONOMER | -
Itaconate:CoA ligase (GDP-forming) | H(+) + CoA + itaconate(2-) + GTP <=> itaconyl-CoA(5-) + GDP(2-) + phosphate | intracellular | 6.2.1.4 | MetaCyc_GHLI_79_MONOMER or MetaCyc_GHLI_152_MONOMER | -
MNXR22348_i | NADH(2-) + H2O <=> (6S)-6beta-hydroxy-1,4,5,6-tetrahydronicotinamide adenine dinucleotide | intracellular | - | - | -
MNXR22349_i | NADH(2-) + H2O <=> (6R)-6beta-hydroxy-1,4,5,6-tetrahydronicotinamide adenine dinucleotide | intracellular | - | - | -
MNXR61914_i | 2 H2O + 4 ferricytochrome c <=> 4 a reduced c-type cytochrome + dioxygen | intracellular | 1.9.3.1 | MetaCyc_GHLI_145_MONOMER | -
MNXR14612_i | diphosphate(3-) + RNA <=> RNA + ribonucleoside triphosphate | intracellular | 2.7.7.48, 2.7.7.6 | MetaCyc_GHLI_54_MONOMER or MetaCyc_GHLI_55_MONOMER or MetaCyc_GHLI_243_MONOMER | -
MNXR17217_i | RNA + ribonucleoside diphosphate <=> RNA + phosphate | intracellular | 2.7.7.56, 2.7.7.8 | MetaCyc_GHLI_212_MONOMER or MetaCyc_GHLI_97_MONOMER | -
MNXR63196_i | 2 H(+) + diphosphate(3-) + AMP + a [tRNAIle2]-2-lysidine34 <=> a [tRNAIle2]-cytidine34 + ATP + L-lysinium(1+) | intracellular | 6.3.4.19 | MetaCyc_GHLI_118_MONOMER | -
MNXR20784_i | H(+) + canavaninosuccinate + diphosphate(3-) + AMP <=> O-ureidohomoserine + ATP + L-aspartate(1-) | intracellular | 6.3.4.5 | MetaCyc_GHLI_107_MONOMER | -
MNXR23556_i | carbamoyl phosphate(2-) + L-canaline <=> O-ureidohomoserine + phosphate | intracellular | 2.1.3.- | MetaCyc_GHLI_112_MONOMER | -
MNXR24126_i | diphosphate(3-) + AMP + a tRNA 2-thiouridine34 + a [TusE sulfur carrier protein]-L-cysteine <=> a tRNA uridine34 + a [TusE sulfur carrier protein]-S-sulfanylcysteine + ATP | intracellular | - | MetaCyc_GHLI_98_MONOMER | -
MNXR24844_i | ATP + a tRNA precursor + 2 CTP(3-) <=> 3 diphosphate(3-) + a tRNA containing a 3' CCA end | intracellular | 2.7.7.72 | MetaCyc_GHLI_97_MONOMER | -
Deoxynucleoside triphosphate:DNA deoxynucleotidyltransferase | 2'-deoxyribonucleoside triphosphate + DNA <=> diphosphate(3-) + DNA | intracellular | 2.7.7.31, 2.7.7.49, 2.7.7.7 | MetaCyc_GHLI_4_MONOMER | -
MNXR24017_i | diphosphate(3-) + a carboxy-adenylated-[ThiS sulfur-carrier protein] <=> a ThiS sulfur-carrier protein + ATP | intracellular | 2.7.7.73 | - | -
MNXR24802_i | 2-iminoacetate + 1-deoxy-D-xylulose 5-phosphate(2-) + a thiocarboxy-adenylated-[ThiS-Protein] <=> a ThiS sulfur-carrier protein + 2 H2O + (R,Z)- 2-(2-carboxy-4-methylthiazol-5(2H)-ylidene)ethyl phosphate | intracellular | 2.8.1.10 | - | -
MNXR63877_i | ATP + octanoate + lipoylprotein <=> diphosphate(3-) + AMP + a [lipoyl-carrier protein] N6-octanoyl-L-lysine | intracellular | - | - | -
MNXR63990_i | 2 5'-deoxyadenosine + 2 L-methionine zwitterion + a [lipoyl-carrier protein] N6-lipoyl-L-lysine <=> 2 S-adenosyl-L-methionine + a [lipoyl-carrier protein] N6-octanoyl-L-lysine + 2 hydrogen sulfide | intracellular | 2.8.1.8 | MetaCyc_GHLI_150_MONOMER | -
MNXR63989_i | an octanoyl-[acp] + lipoylprotein <=> a [lipoyl-carrier protein] N6-octanoyl-L-lysine + holo-[acyl-carrier protein] | intracellular | 2.3.1.181 | - | -
MNXR62931_i | H(+) + 2-iminoacetate + H2O <=> NH4(+) + glyoxylate | intracellular | 1.4.3.19 | - | -
MNXR24226_i | H(+) + NH4(+) <=> NH4(+) | intracellular | - | - | -
R07641 | 2 H(+) + carbamoyl phosphate(2-) + 2 ADP + phosphate <=> NH4(+) + 2 ATP + bicarbonate | intracellular | 6.3.4.16, 6.3.5.5 | MetaCyc_GHLI_110_MONOMER | -
MNXR21669_i | H2O + 5-chloro-4-hydroxy-2-oxopentanoate <=> 5-chloro-5-deoxy-D-ribonate | intracellular | 4.2.1.- | MetaCyc_GHLI_264_MONOMER | -
MNXR9565_i | H(+) + H2O + guanidine + (S)-1-pyrroline-5-carboxylate <=> H(+) + N(omega)-hydroxyarginine | intracellular | 1.14.11.34 | - | -
MNXR22505_i | L-canavanine + fumarate(2-) <=> canavaninosuccinate | intracellular | 4.3.2.1 | MetaCyc_GHLI_251_MONOMER | -
MNXR61623_i | acetoacetate + butanoyl-CoA <=> butyrate + acetoacetyl-CoA | intracellular | 2.8.3.9 | - | -
MNXR61838_i | ATP + double-stranded DNA <=> a negatively supercoiled DNA + ADP + phosphate | intracellular | 5.99.1.3 | MetaCyc_GHLI_206_MONOMER | -
MNXR61786_i | H2O + a peptide with a leader sequence <=> a leader sequence + a peptide | intracellular | 3.4.21.89 | MetaCyc_GHLI_20_MONOMER or MetaCyc_GHLI_176_MONOMER | -
MNXR24160_i | L-cysteine zwitterion + an L-cysteine desulfurase <=> L-alanine zwitterion + an [L-cysteine desulfurase]-S-sulfanyl-L-cysteine | intracellular | 2.8.1.7 | MetaCyc_GHLI_72_MONOMER or MetaCyc_GHLI_125_MONOMER | -
MNXR49618_i | an L-cysteine desulfurase + S-sulfanyl-[acceptor] <=> an [L-cysteine desulfurase]-S-sulfanyl-L-cysteine + a sulfur acceptor | intracellular | - | MetaCyc_GHLI_72_MONOMER or MetaCyc_GHLI_125_MONOMER | -
MNXR62633_i | H(+) + L-cysteine zwitterion + a sulfur acceptor <=> L-alanine zwitterion + S-sulfanyl-[acceptor] | intracellular | 2.8.1.7 | MetaCyc_GHLI_72_MONOMER or MetaCyc_GHLI_125_MONOMER | -
MNXR49832_i | L-cysteine zwitterion + a [ThiI sulfur-carrier protein]-L-cysteine <=> a [ThiI sulfur-carrier protein]-S-sulfanylcysteine + L-alanine zwitterion | intracellular | 2.8.1.7 | MetaCyc_GHLI_72_MONOMER or MetaCyc_GHLI_125_MONOMER | -
MNXR24016_i | a ThiI sulfur-carrier protein + AMP + a thiocarboxy-adenylated-[ThiS-Protein] <=> a [ThiI sulfur-carrier protein]-S-sulfanylcysteine + a carboxy-adenylated-[ThiS sulfur-carrier protein] | intracellular | - | - | -
Formyl-L-methionyl peptide amidohydrolase | H2O + formyl-L-methionyl peptide <=> H(+) + formate + methionyl peptide | intracellular | 3.5.1.88 | MetaCyc_GHLI_93_MONOMER | -
MNXR48354_i | a tRNA pseudouridine38-40 <=> a tRNA uridine38-40 | intracellular | 5.4.99.12 | MetaCyc_GHLI_53_MONOMER | -
MNXR9193_i | a tRNA pseudouridine32 <=> a tRNA uridine32 | intracellular | 5.4.99.28 | MetaCyc_GHLI_52_MONOMER | -
MNXR9197_i | a 23S rRNA pseudouridine2457 <=> a 23S rRNA uridine2457 | intracellular | 5.4.99.20 | MetaCyc_GHLI_52_MONOMER | -
MNXR9199_i | a pseudouridine2605 in 23S rRNA <=> a 23S rRNA uridine2605 | intracellular | 5.4.99.22 | MetaCyc_GHLI_52_MONOMER | -
MNXR21745_i | a 23S rRNA pseudouridine955/2504/2580 <=> a 23S rRNA uridine955/2504/2580 | intracellular | 5.4.99.24 | MetaCyc_GHLI_52_MONOMER | -
MNXR9198_i | a 23S rRNA pseudouridine2604 <=> a uridine2604 in 23S rRNA | intracellular | 5.4.99.21 | MetaCyc_GHLI_52_MONOMER | -
MNXR21744_i | a 23S rRNA pseudouridine1911/1915/1917 <=> a 23S rRNA uridine1911/1915/1917 | intracellular | 5.4.99.23 | MetaCyc_GHLI_52_MONOMER | -
MNXR63856_i | sn-glycerol 1-phosphate(2-) + a diacylglycerol prolipoprotein <=> a prolipoprotein + sn-glycerol 3-phosphate(2-) | intracellular | - | MetaCyc_GHLI_29_MONOMER | -
MNXR61799_i | a prolipoprotein + H2O <=> a cleaved lipoprotein signal peptide + lipoprotein | intracellular | 3.4.23.36 | MetaCyc_GHLI_20_MONOMER | -
MNXR63987_i | H2O + dADP + an oxidized NrdH glutaredoxin-like protein <=> ADP + a reduced NrdH glutaredoxin-like protein | intracellular | 1.17.4.- | - | -
MNXR24365_i | H2O + dATP + an oxidized flavodoxin <=> ATP + a reduced flavodoxin | intracellular | - | - | -
BIOMASS_REACTION | glycine + L-tyrosine zwitterion + L-aspartate(1-) + L-lysinium(1+) + L-threonine zwitterion + L-isoleucine zwitterion + L-leucine zwitterion + L-valine zwitterion + L-argininium(1+) + L-asparagine zwitterion + glutamate(1-) + L-glutamine zwitterion + L-proline + L-histidine zwitterion + L-alanine zwitterion + L-serine + L-cysteine zwitterion + L-methionine zwitterion + L-phenylalanine + L-tryptophan zwitterion + AMP + GMP(3-) + CMP + UMP(2-) + dAMP + dGMP(2-) + dCMP(2-) + dTMP + glycogen + ATP => ADP + phosphate + biomass | biomass | - | - | -
MNXR37999_i | ribonucleoside diphosphate + a tRNA precursor with a 5' extension <=> a tRNA precursor with a 5' extension and a short 3' extension + phosphate | intracellular | 2.7.7.56 | MetaCyc_GHLI_97_MONOMER | -
MNXR24313_i | a polycistronic tRNA precursor <=> a tRNA precursor with a 5' extension and a short 3' extension + a polycistronic tRNA precursor | intracellular | 3.1.26.12 | - | -
MNXR38001_i | a tRNA precursor with a 5' extension and a short 3' extension <=> a tRNA precursor with a 5' extension + a nucleoside monophosphate | intracellular | 3.1.13.5 | - | -
MNXR24308_i | a tRNA precursor with a 5' extension <=> a single-stranded RNA + an uncharged tRNA | intracellular | 3.1.26.5 | - | -
MNXR19665_i | a tRNA precursor with a 5' extension and a short 3' extension <=> a single-stranded RNA + a tRNA precursor with a short 3' extension | intracellular | 3.1.26.5 | - | -
MNXR38000_i | ribonucleoside diphosphate + an uncharged tRNA <=> a tRNA precursor with a short 3' extension + phosphate | intracellular | 2.7.7.56 | MetaCyc_GHLI_97_MONOMER | -
MNXR38002_i | a tRNA precursor with a short 3' extension <=> an uncharged tRNA + a nucleoside monophosphate | intracellular | 3.1.13.5 | - | -
MNXR37944_i | a tRNA precursor with a 5' extension and a long 3' trailer <=> a tRNA precursor with a 5' extension + a nucleoside monophosphate | intracellular | 3.1.13.1 | - | -
MNXR37998_i | a tRNA precursor with a 5' extension and a long 3' trailer <=> a tRNA precursor with a 5' extension and a short 3' extension + a nucleoside monophosphate | intracellular | 3.1.13.1 | MetaCyc_GHLI_212_MONOMER | -
MNXR24306_i | a polycistronic tRNA precursor <=> a polycistronic tRNA precursor + a tRNA precursor with a 5' extension and a long 3' trailer | intracellular | 3.1.26.12 | - | -